One subsystem of Latilactobacillus_sakei_ELA214391__testmultiplegenomes_RAST_fbamodel_SEED_model (TheMEMOLab/SalmonMicrobialGenomeAtlas_SMGA), a genome-scale metabolic model of Latilactobacillus sakei: 4 reactions and 4 genes.
The model file names no subsystems; reactions are grouped by the subsystem or pathway that their identifiers have in BiGG, VMH, KEGG or MetaCyc, so a group may be only a fragment of its pathway.

- D-fructose-1-phosphate <-> Glycerone-phosphate + D-Glyceraldehyde in the cytosol_0. D-Fructose 1-phosphate D-glyceraldehyde-3-phosphate-lyase (EC 4.1.2.13), encoded by Latilactobacillus_sakei_ELA214391__testmultiplegenomes.RAST.CDS.1640.
- L-Sorbose + Protein N-pros-phosphohistidine <-> L-Sorbose 1P + Protein histidine in the cytosol_0. Protein-N(pai)-phosphohistidine:sugar N(pai)-phosphotransferase (EC 2.7.1.69), encoded by Latilactobacillus_sakei_ELA214391__testmultiplegenomes.RAST.CDS.480.
- ATP + D-fructose-1-phosphate -> ADP + H+ + D-fructose-1,6-bisphosphate in the cytosol_0. ATP:D-fructose-1-phosphate 6-phosphotransferase (EC 2.7.1.56), encoded by Latilactobacillus_sakei_ELA214391__testmultiplegenomes.RAST.CDS.1103.
- D-mannose-6-phosphate <-> D-Mannose1-phosphate in the cytosol_0. D-Mannose 6-phosphate 1,6-phosphomutase (EC 5.4.2.8), encoded by Latilactobacillus_sakei_ELA214391__testmultiplegenomes.RAST.CDS.546.

Genes: Latilactobacillus_sakei_ELA214391__testmultiplegenomes.RAST.CDS.1640, Latilactobacillus_sakei_ELA214391__testmultiplegenomes.RAST.CDS.480, Latilactobacillus_sakei_ELA214391__testmultiplegenomes.RAST.CDS.1103, Latilactobacillus_sakei_ELA214391__testmultiplegenomes.RAST.CDS.546

Subsystem: Fructose and mannose metabolism